AGORA2 Escherichia coli O7 K1 str CE10: Plant polysaccharide degradation
Organism: Escherichia coli O7 K1 str CE10
3 reactions and 1 gene.

1. a-galactosidase (melibiose), EC 3.2.1.22
   H2O + Melibiose => D-Galactose + D-glucose  (cytosol)
   Genes: CE10_RS24915

2. a-galactosidase (stachyose), EC 3.2.1.22
   H2O + Stachyose <=> D-Galactose + Raffinose  (cytosol)
   Genes: CE10_RS24915

3. Raffinose galactohydrolase, EC 3.2.1.22
   H2O + Raffinose => D-Galactose + Sucrose  (cytosol)
   Genes: CE10_RS24915